Pre-synaptic neuron GSMM (SchroederLabWSU/ecMMU1868-TPS): Hyaluronan metabolism
Organism: Mus musculus
12 reactions and 7 genes.

1. Beta-glucuronidase, lysosomal
   H2O [lysosome] + Hyaluronan [lysosome] + 0.103049 prot_P12265 [cytoplasm] → D-Glucuronate [lysosome] + Hyaluronan Degradation Product 1 [lysosome]
   Genes: Gusb
   MetaNetX MNXR100162

2. Beta-N-acetylhexosaminidase, lysosomal
   H2O [lysosome] + Hyaluronan Degradation Product 1 [lysosome] + 6.32164 prot_Q3THQ0 [cytoplasm] + 6.38221 prot_Q3TXR9 [cytoplasm] → N-Acetyl-D-Glucosamine [lysosome] + Hyaluronan Biosynthesis, Precursor 1 [lysosome]
   Genes: Hexa and Hexb
   MetaNetX MNXR101827

3. Beta-glucuronidase, lysosomal
   2 H2O [lysosome] + Hyaluronan Biosynthesis, Precursor 1 [lysosome] + 0.103049 prot_P12265 [cytoplasm] → N-Acetyl-D-Glucosamine [lysosome] + D-Glucuronate [lysosome]
   Genes: Gusb
   MetaNetX MNXR100163

4. Beta-N-acetylhexosaminidase, lysosomal
   H2O [lysosome] + Hyaluronan Degradation Product 1 [lysosome] + 6.32164 prot_Q3THQ0 [cytoplasm] → N-Acetyl-D-Glucosamine [lysosome] + Hyaluronan Biosynthesis, Precursor 1 [lysosome]
   Genes: Hexa
   MetaNetX MNXR101827

5. Beta-N-acetylhexosaminidase, lysosomal
   H2O [lysosome] + Hyaluronan Degradation Product 1 [lysosome] + 6.38221 prot_Q3TXR9 [cytoplasm] → N-Acetyl-D-Glucosamine [lysosome] + Hyaluronan Biosynthesis, Precursor 1 [lysosome]
   Genes: Hexb
   MetaNetX MNXR101827

6. Beta-glucuronidase, lysosomal
   H2O [lysosome] + Hyaluronan [lysosome] + 0.0776778 prot_D3YVY7 [cytoplasm] → D-Glucuronate [lysosome] + Hyaluronan Degradation Product 1 [lysosome]
   Genes: Hyal3
   MetaNetX MNXR100162

7. Hyaluronan synthase
   0.146641 prot_O08650 [cytoplasm] + Uridine-5'-Diphosphate-N-Acetyl-Alpha-D-Glucosamine [cytoplasm] + Uridine-5'-Diphosphate-Glucuronate [cytoplasm] → 2 H+ [cytoplasm] + Hyaluronan Biosynthesis, Precursor 1 [extracellular] + 2 Uridine Diphosphate [cytoplasm]
   Genes: Has3
   MetaNetX MNXR100558

8. Hyaluronan synthase
   Hyaluronan Biosynthesis, Precursor 1 [extracellular] + 0.146641 prot_O08650 [cytoplasm] + Uridine-5'-Diphosphate-N-Acetyl-Alpha-D-Glucosamine [cytoplasm] + Uridine-5'-Diphosphate-Glucuronate [cytoplasm] → 2 H+ [cytoplasm] + Hyaluronan [extracellular] + 2 Uridine Diphosphate [cytoplasm]
   Genes: Has3
   MetaNetX MNXR100559

9. Hyaluronan synthase
   Hyaluronan Biosynthesis, Precursor 1 [extracellular] + 0.151757 prot_Q05A37 [cytoplasm] + Uridine-5'-Diphosphate-N-Acetyl-Alpha-D-Glucosamine [cytoplasm] + Uridine-5'-Diphosphate-Glucuronate [cytoplasm] → 2 H+ [cytoplasm] + Hyaluronan [extracellular] + 2 Uridine Diphosphate [cytoplasm]
   Genes: Has1
   MetaNetX MNXR100559

10. Hyaluronan synthase
   Hyaluronan Biosynthesis, Precursor 1 [extracellular] + 0.147014 prot_P70312 [cytoplasm] + Uridine-5'-Diphosphate-N-Acetyl-Alpha-D-Glucosamine [cytoplasm] + Uridine-5'-Diphosphate-Glucuronate [cytoplasm] → 2 H+ [cytoplasm] + Hyaluronan [extracellular] + 2 Uridine Diphosphate [cytoplasm]
   Genes: Has2
   MetaNetX MNXR100559

11. Hyaluronan synthase
   0.151757 prot_Q05A37 [cytoplasm] + Uridine-5'-Diphosphate-N-Acetyl-Alpha-D-Glucosamine [cytoplasm] + Uridine-5'-Diphosphate-Glucuronate [cytoplasm] → 2 H+ [cytoplasm] + Hyaluronan Biosynthesis, Precursor 1 [extracellular] + 2 Uridine Diphosphate [cytoplasm]
   Genes: Has1
   MetaNetX MNXR100558

12. Hyaluronan synthase
   0.147014 prot_P70312 [cytoplasm] + Uridine-5'-Diphosphate-N-Acetyl-Alpha-D-Glucosamine [cytoplasm] + Uridine-5'-Diphosphate-Glucuronate [cytoplasm] → 2 H+ [cytoplasm] + Hyaluronan Biosynthesis, Precursor 1 [extracellular] + 2 Uridine Diphosphate [cytoplasm]
   Genes: Has2
   MetaNetX MNXR100558

Genes: Gusb, Hyal3, Has3, Has1, Has2, Hexa, Hexb